28091.9 (emmamglass/PATHGENN): Amino sugar and nucleotide sugar metabolism
Organism: Neisseria weaveri
17 reactions and 17 genes.
The model file names no subsystems; reactions are grouped by the subsystem or pathway that their identifiers have in BiGG, VMH, KEGG or MetaCyc, so a group may be only a fragment of its pathway.
Identifiers like xyk:GT347_11680 are KEGG genes, often of other species, which seem to stand in for this genome's matching genes.

1. CDP-4-dehydro-3,6-dideoxy-D-glucose:NAD+ 3-oxydoreductase, EC 1.17.1.1
   CDP-4-dehydro-3,6-dideoxy-D-glucose + H2O + NAD <-> CDP-4-dehydro-6-deoxy-D-glucose + NADH + H+  (cytosol)
   Genes: xyk:GT347_11680 or kki:KKKWG1_1791 or nmv:NITMOv2_0588

2. CDP-4-dehydro-3,6-dideoxy-D-glucose:NADP+ 3-oxydoreductase, EC 1.17.1.1
   H2O + NADP + CDP-4-dehydro-3,6-dideoxy-D-glucose <-> NADPH + H+ + CDP-4-dehydro-6-deoxy-D-glucose  (cytosol)
   Genes: xyk:GT347_11680 or kki:KKKWG1_1791 or nmv:NITMOv2_0588

3. chitobiose N-acetylglucosaminohydrolase, EC 3.2.1.52
   Chitobiose + H2O <-> 2 N-Acetyl-beta-D-glucosamine  (cytosol)
   Genes: nwe:SAMEA3174300_1158 or koa:H3L93_07785 or gdj:Gdia_1396

4. Ctp:N-Glycoloylneuraminate Cytidylyltransferase, EC 2.7.7.43
   NeuNGc + CTP -> CMP-NeuNGc + PPi + H+  (cytosol)
   Genes: nme:NMB0069

5. UDP-N-acetylmuramate:NADP+ oxidoreductase, EC 1.1.1.158, 1.3.1.98
   NADP + UDP-MurNAc <-> NADPH + H+ + UDP-N-acetylglucosamine enolpyruvate  (cytosol)
   Genes: nwe:SAMEA3174300_1196

6. UDP-N-acetylmuramate:NADP+ oxidoreductase, EC 1.1.1.158, 1.3.1.98
   UDP-MurNAc + NAD <-> NADH + H+ + UDP-N-acetylglucosamine enolpyruvate  (cytosol)
   Genes: nwe:SAMEA3174300_1196

7. Phosphoglucosamine Mutase, EC 5.4.2.10
   D-Glucosamine phosphate <-> D-Glucosamine1-phosphate  (cytosol)
   Genes: nwe:SAMEA3174300_0756

8. Glucosamine-1-Phosphate N-Acetyltransferase, EC 2.3.1.157
   Acetyl-CoA + D-Glucosamine1-phosphate -> CoA + H+ + N-Acetyl-D-glucosamine1-phosphate  (cytosol)
   Genes: nwe:SAMEA3174300_1773

9. Udp-N-Acetylglucosamine Diphosphorylase, EC 2.7.7.23
   N-Acetyl-D-glucosamine1-phosphate + UTP <-> PPi + UDP-N-acetylglucosamine  (cytosol)
   Genes: nwe:SAMEA3174300_1773

10. Udp-N-Acetylglucosamine Hydro-Lyase (Inverting; Udp-2-Acetamido-2,6-Dideoxy-Beta-L-Arabino-Hexos-4-Ulose-Forming), EC 4.2.1.115
   UDP-N-acetylglucosamine -> UDP-2-acetamido-2,6-dideoxy-beta-L-arabino-4-hexulose + H2O  (cytosol)
   Genes: halp:DOS48_05285

11. UDP-N-acetyl-D-glucosamine:NAD+ 6-oxidoreductase, EC 1.1.1.136
   H2O + 2 NAD + UDP-N-acetylglucosamine <-> UDP-N-acetyl-D-glucosaminouronate + 2 NADH + 3 H+  (cytosol)
   Genes: nwe:SAMEA3174300_0092

12. UDP-N-acetyl-D-glucosamine 2-epimerase, EC 3.2.1.183, 5.1.3.14
   UDP-N-acetylglucosamine + H2O <-> N-Acetyl-D-mannosamine + UDP  (cytosol)
   Genes: fer:FNB15_03035

13. ATP:N-acyl-D-mannosamine 6-phosphotransferase, EC 2.7.1.60
   ATP + N-Acetyl-D-mannosamine <-> N-Acetylmannosamine 6-phosphate + ADP + H+  (cytosol)
   Genes: fer:FNB15_03035

14. Phosphoenolpyruvate:N-Acetyl-D-Mannosamine-6-Phosphate C-(1-Carboxyvinyl)Transferase (Phosphate-Hydrolysing, 2-Carboxy-2-Oxoethyl-Forming), EC 2.5.1.56, 2.5.1.57
   H2O + Phosphoenolpyruvate + N-Acetylmannosamine 6-phosphate -> N-Acetylneuraminate 9-phosphate + Phosphate  (cytosol)
   Genes: nwe:SAMEA3174300_1366

15. phosphoenolpyruvate:N-acetyl-D-mannosamine C-(1-carboxyvinyl)transferase (phosphate-hydrolysing, 2-carboxy-2-oxoethyl-forming), EC 2.5.1.56
   H2O + Phosphoenolpyruvate + N-Acetyl-D-mannosamine -> Phosphate + 5-acetamido-3,5-dideoxy-D-glycero-beta-D-galacto-non-2-ulopyranosonate  (cytosol)
   Genes: nwe:SAMEA3174300_1366

16. CTP:N-acetylneuraminate cytidylyltransferase, EC 2.7.7.43
   5-acetamido-3,5-dideoxy-D-glycero-beta-D-galacto-non-2-ulopyranosonate + CTP -> CMP-N-acetylneuraminate + PPi + H+  (cytosol)
   Genes: nme:NMB0069

17. Phosphoenolpyruvate:Udp-N-Acetyl-D-Glucosamine 1-Carboxyvinyl-Transferase, EC 2.5.1.7
   UDP-N-acetylglucosamine + Phosphoenolpyruvate -> UDP-N-acetylglucosamine enolpyruvate + Phosphate  (cytosol)
   Genes: mgg:MPLG2_1034 or mpli:E1742_16830 or nzo:SAMEA4504057_0288

Genes: halp:DOS48_05285, xyk:GT347_11680, kki:KKKWG1_1791, nmv:NITMOv2_0588, nwe:SAMEA3174300_1158, koa:H3L93_07785, gdj:Gdia_1396, nwe:SAMEA3174300_0092, fer:FNB15_03035, mgg:MPLG2_1034, mpli:E1742_16830, nzo:SAMEA4504057_0288, nme:NMB0069, nwe:SAMEA3174300_1196, nwe:SAMEA3174300_0756, nwe:SAMEA3174300_1773, nwe:SAMEA3174300_1366